Pyrimidine metabolism in an organism or community that the file does not name
Subsystem of GFM_TBhypometabat3815_SEED_model (celawson87/reverseEcology), a genome-scale metabolic model of an organism or community that the file does not name. It holds 19 reactions and 13 genes.
The model file names no subsystems; reactions are grouped by the subsystem or pathway that their identifiers have in BiGG, VMH, KEGG or MetaCyc, so a group may be only a fragment of its pathway.

- ATP + dUDP <=> dUTP + ADP in the cytosol_0. ATP:nucleoside-diphosphate phosphatransferase (EC 2.7.4.6), encoded by kb|g.234910.CDS.601.
- dUTP + H2O => PPi + dUMP in the cytosol_0. dUTP nucleotidohydrolase (EC 3.6.1.23), encoded by kb|g.234910.CDS.1242.
- L-Aspartate + Carbamoylphosphate => 2 H+ + Phosphate + N-Carbamoyl-L-aspartate in the cytosol_0. Carbamoyl-phosphate:L-aspartate carbamoyltransferase (EC 2.1.3.2), encoded by kb|g.234910.CDS.1664.
- H2O + S-Dihydroorotate <=> H+ + N-Carbamoyl-L-aspartate in the cytosol_0. (S)-Dihydroorotate amidohydrolase (EC 3.5.2.3), encoded by kb|g.234910.CDS.1665.
- ATP + UDP <=> UTP + ADP in the cytosol_0. ATP:nucleoside-diphosphate phosphatransferase (EC 2.7.4.6), encoded by kb|g.234910.CDS.601.
- ATP + NH3 + UTP <=> 2 H+ + Phosphate + ADP + CTP in the cytosol_0. UTP:ammonia ligase(ADP-forming) (EC 6.3.4.2), encoded by kb|g.234910.CDS.1250.
- ATP + CDP <=> ADP + CTP in the cytosol_0. ATP:nucleoside-diphosphate phosphatransferase (EC 2.7.4.6), encoded by kb|g.234910.CDS.601.
- ATP + H2O + UTP + L-Glutamine => 2 H+ + Phosphate + L-Glutamate + ADP + CTP in the cytosol_0. UTP:ammonia ligase(ADP-forming) (EC 6.3.4.2), encoded by kb|g.234910.CDS.1250.
- Cytidine + H+ + H2O => Uridine + NH3 in the cytosol_0. Cytidine aminohydrolase (EC 3.5.4.5), encoded by kb|g.234910.CDS.1343.
- ATP + dCMP <=> dCDP + ADP in the cytosol_0. ATP:CMP phosphotransferase (EC 2.7.4.14), encoded by kb|g.234910.CDS.1412.
- ATP + dCDP <=> dCTP + ADP in the cytosol_0. ATP:nucleoside-diphosphate phosphatransferase (EC 2.7.4.6), encoded by kb|g.234910.CDS.601.
- Uracil + PRPP => UMP + PPi in the cytosol_0. UMP:pyrophosphate phosphoribosyltransferase (EC 2.4.2.9), encoded by kb|g.234910.CDS.1663 and kb|g.234910.CDS.1663.
- Uracil + ribose-5-phosphate => H2O + Pseudouridine 5'-phosphate in the cytosol_0. Uracil hydro-lyase (adding D-ribose 5-phosphate) (EC 4.2.1.70), encoded by unknown genes and kb|g.234910.CDS.932.
- ATP + dTMP <=> dTDP + ADP in the cytosol_0. ATP:dTMP phosphotransferase (EC 2.7.4.9), encoded by kb|g.234910.CDS.1615.
- ATP + dTDP <=> TTP + ADP in the cytosol_0. ATP:nucleoside-diphosphate phosphatransferase (EC 2.7.4.6), encoded by kb|g.234910.CDS.601.
- ATP + CMP <=> CDP + ADP in the cytosol_0. ATP:CMP phosphotransferase (EC 2.7.4.14), encoded by kb|g.234910.CDS.1412.
- H+ + H2O + Deoxycytidine => Deoxyuridine + NH3 in the cytosol_0. Deoxycytidine aminohydrolase (EC 3.5.4.5), encoded by kb|g.234910.CDS.1343.
- trdox + H+ + NADPH <=> NADP + trdrd in the cytosol_0. TRDR (EC 1.8.1.9), encoded by kb|g.234910.CDS.1110 or kb|g.234910.CDS.1800 or kb|g.234910.CDS.2069.
- Cytidine + ITP <=> IDP + CMP in the cytosol_0. ITP:cytidine 5'-phosphotransferase (EC 2.7.1.48), encoded by kb|g.234910.CDS.1412.